One subsystem of Path2Models BMID000000141463, a genome-scale metabolic model of Streptococcus pyogenes serotype M18 (strain MGAS8232): 31 reactions and 36 genes.
The model assigns no subsystems; reactions are grouped by the KEGG pathway of their KEGG reaction, so a group may be only a fragment of its pathway. Arrows are two-way because the pipeline did not curate directions.

- CoA + acetoacetyl-CoA(4-) ⇌ 2 acetyl-CoA(4-) in the intracellular. Acetyl-CoA:acetyl-CoA C-acetyltransferase (EC 2.3.1.16, 2.3.1.9), encoded by spyM18_0136 or spyM18_1645. KEGG R00238.
- dihydrolipoylprotein + acetyl-CoA(4-) ⇌ CoA + [Dihydrolipoyllysine-residue acetyltransferase] S-acetyldihydrolipoyllysine in the intracellular. acetyl-CoA:enzyme N6-(dihydrolipoyl)lysine S-acetyltransferase (EC 2.3.1.12), encoded by spyM18_1011 or spyM18_1009 or spyM18_1010 or spyM18_1013. KEGG R02569.
- H(+) + [Dihydrolipoyllysine-residue acetyltransferase] S-acetyldihydrolipoyllysine + Thiamine diphosphate ⇌ 2-Hydroxyethyl-ThPP + Enzyme N6-(lipoyl)lysine in the intracellular. R03270 (EC 1.2.4.1), encoded by spyM18_1009 or spyM18_1010 or spyM18_1011 or spyM18_1013. KEGG R03270.
- H(+) + H(+) + pyruvate + Thiamine diphosphate ⇌ CO(2) + 2-Hydroxyethyl-ThPP in the intracellular. pyruvate:thiamin diphosphate acetaldehydetransferase (decarboxylating) (EC 1.2.4.1, 2.2.1.6, 4.1.1.1), encoded by spyM18_1009 or spyM18_1010 or spyM18_1011 or spyM18_1013. KEGG R00014.
- H(+) + oxaloacetate + phosphate ⇌ CO(2) + H2O + phosphoenolpyruvate in the intracellular. phosphate:oxaloacetate carboxy-lyase (adding phosphate;phosphoenolpyruvate-forming) (EC 4.1.1.31), encoded by spyM18_0675. KEGG R00345.
- H(+) + oxaloacetate ⇌ CO(2) + pyruvate in the intracellular. oxaloacetate carboxy-lyase (pyruvate-forming) (EC 1.1.1.38, 1.1.1.40, 4.1.1.-, 4.1.1.3), encoded by spyM18_1126 or spyM18_1142 or MetaCyc_GHJG_970_MONOMER or MetaCyc_GHJG_985_MONOMER. KEGG R00217, R00219.
- NAD(+) + (S)-malate ⇌ NADH(2-) + CO(2) + pyruvate in the intracellular. (S)-malate:NAD+ oxidoreductase (decarboxylating) (EC 1.1.1.38, 1.1.1.39, 1.1.1.40, 4.1.1.3), encoded by spyM18_1072. KEGG R00214.
- H(+) + CO(2) + reduced ferredoxin + acetyl-CoA(4-) ⇌ CoA + oxidized ferredoxin + pyruvate in the intracellular. pyruvate:ferredoxin 2-oxidoreductase (CoA-acetylating) (EC 1.2.7.-, 1.2.7.1), encoded by spyM18_1009 or spyM18_1010 or spyM18_1011 or spyM18_1013 or spyM18_1912 or spyM18_2110. KEGG R01196.
- H(+) + NADH(2-) + pyruvate ⇌ (S)-lactate + NAD(+) in the intracellular. (S)-Lactate:NAD+ oxidoreductase (EC 1.1.1.27), encoded by spyM18_1111 or MetaCyc_GHJG_956_MONOMER. KEGG R00703.
- 2 H(+) + pyruvate + 2 ferrocytochrome c ⇌ (S)-lactate + 2 ferricytochrome c in the intracellular. (S)-Lactate:ferricytochrome-c 2-oxidoreductase (EC 1.1.2.3), encoded by spyM18_1111. KEGG R00196.
- pyruvate + (S)-malate ⇌ (S)-lactate + oxaloacetate in the intracellular. (S)-Lactate:oxaloacetate oxidoreductase (EC 1.1.99.7), encoded by spyM18_1111. KEGG R01447.
- CO(2) + ADP + phosphoenolpyruvate ⇌ ATP + oxaloacetate in the intracellular. ATP:oxaloacetate carboxy-lyase (transphosphorylating;phosphoenolpyruvate-forming) (EC 4.1.1.49), encoded by spyM18_0675. KEGG R00341.
- H(+) + oxaloacetate + GTP ⇌ CO(2) + GDP(2-) + phosphoenolpyruvate in the intracellular. GTP:oxaloacetate carboxy-lyase (adding GTP;phosphoenolpyruvate-forming) (EC 4.1.1.32), encoded by spyM18_0675. KEGG R00431.
- H(+) + CO(2) + phosphoenolpyruvate + IDP ⇌ ITP(3-) + oxaloacetate in the intracellular. ITP:oxaloacetate carboxy-lyase (adding ITP; phosphoenolpyruvate-forming) (EC 4.1.1.32, 4.1.1.49), encoded by spyM18_0675. KEGG R00726.
- pyruvate + ATP + bicarbonate ⇌ H(+) + oxaloacetate + ADP + phosphate in the intracellular. Pyruvate:carbon-dioxide ligase (ADP-forming) (EC 6.4.1.1), encoded by spyM18_1126 or spyM18_1142. KEGG R00344.
- H(+) + NADH(2-) + oxaloacetate ⇌ NAD(+) + (S)-malate in the intracellular. (S)-malate:NAD+ oxidoreductase (EC 1.1.1.299, 1.1.1.37, 1.1.1.38), encoded by MetaCyc_GHJG_956_MONOMER. KEGG R00342.
- H2O + fumarate(2-) ⇌ (S)-malate in the intracellular. (S)-malate hydro-lyase (fumarate-forming) (EC 4.2.1.2), encoded by MetaCyc_GHJG_64_MONOMER. KEGG R01082.
- H(+) + NADH(2-) + Enzyme N6-(lipoyl)lysine ⇌ dihydrolipoylprotein + NAD(+) in the intracellular. enzyme N6-(dihydrolipoyl)lysine:NAD+ oxidoreductase (EC 1.8.1.4), encoded by spyM18_1013 or spyM18_1009 or spyM18_1010 or spyM18_1011. KEGG R07618.
- H(+) + NADH(2-) + acetyl-CoA(4-) ⇌ CoA + acetaldehyde + NAD(+) in the intracellular. acetaldehyde:NAD+ oxidoreductase (CoA-acetylating) (EC 1.2.1.10), encoded by spyM18_0043 or MetaCyc_GHJG_70_MONOMER. KEGG R00228.
- H(+) + NADH(2-) + pyruvate ⇌ (R)-lactate + NAD(+) in the intracellular. (R)-Lactate:NAD+ oxidoreductase (EC 1.1.1.28), no gene assigned. KEGG R00704.
- H(+) + (R)-lactate + glutathione ⇌ (R)-S-lactoylglutathionate(1-) + H2O in the intracellular. (R)-S-Lactoylglutathione hydrolase (EC 3.1.2.6), no gene assigned. KEGG R01736.
- methylglyoxal + glutathione ⇌ (R)-S-lactoylglutathionate(1-) in the intracellular. (R)-S-Lactoylglutathione methylglyoxal-lyase (isomerizing) (EC 4.4.1.5), encoded by spyM18_0569 or MetaCyc_GHJG_482_MONOMER. KEGG R02530.
- pyruvate + ATP ⇌ H(+) + ADP + phosphoenolpyruvate in the intracellular. ATP:pyruvate 2-O-phosphotransferase (EC 2.7.1.40), encoded by spyM18_1230 or spyM18_0924 or MetaCyc_GHJG_1063_MONOMER. KEGG R00200.
- pyruvate + ribonucleoside triphosphate ⇌ ribonucleoside diphosphate + phosphoenolpyruvate in the intracellular. NTP:pyruvate O2-phosphotransferase (EC 2.7.1.40), encoded by spyM18_1230. KEGG R02320.
- H2O + pyruvate + ATP ⇌ 2 H(+) + AMP + phosphoenolpyruvate + phosphate in the intracellular. ATP:pyruvate,water phosphotransferase (EC 2.7.9.2), encoded by spyM18_1230. KEGG R00199.
- CoA + pyruvate ⇌ acetyl-CoA(4-) + formate in the intracellular. Acetyl-CoA:formate C-acetyltransferase (EC 1.97.1.4, 2.3.1.54), encoded by spyM18_1912 or spyM18_2110 or spyM18_1009 or spyM18_1010 or spyM18_1011 or spyM18_1013 or MetaCyc_GHJG_1644_MONOMER or MetaCyc_GHJG_1806_MONOMER. KEGG R00212.
- CoA + acetyl phosphate(2-) ⇌ acetyl-CoA(4-) + phosphate in the intracellular. acetyl-CoA:phosphate acetyltransferase (EC 2.3.1.8), encoded by spyM18_1089 or MetaCyc_GHJG_935_MONOMER. KEGG R00230.
- H(+) + malonyl-CoA(5-) + ADP + phosphate ⇌ acetyl-CoA(4-) + ATP + bicarbonate in the intracellular. Acetyl-CoA:carbon-dioxide ligase (ADP-forming) (EC 6.4.1.2), encoded by spyM18_1815 or spyM18_1816 or spyM18_1817 or spyM18_1819. KEGG R00742.
- acetyl phosphate(2-) + ADP ⇌ acetate + ATP in the intracellular. ATP:acetate phosphotransferase (EC 2.7.2.1, 2.7.2.15), encoded by spyM18_0111 or MetaCyc_GHJG_136_MONOMER or MetaCyc_GHJG_1370_MONOMER. KEGG R00315.
- H2O + acetyl phosphate(2-) ⇌ H(+) + acetate + phosphate in the intracellular. Acetyl phosphate phosphohydrolase (EC 3.6.1.7), encoded by spyM18_0405. KEGG R00317.
- acetyl phosphate(2-) + phosphate ⇌ diphosphate(3-) + acetate in the intracellular. diphosphate:acetate phosphotransferase (EC 2.7.2.12), encoded by spyM18_0111. KEGG R00320.

Subsystem: Pyruvate metabolism